# Triacylglycerol Degradation TG(18:2(9Z,12Z)/18:3(6Z,9Z,12Z)/22:0) (SMP0013114, PW013978)

Organism: Arabidopsis thaliana
Category: Metabolite Pathway / Metabolic

## Steps
1. Water + TG(18:2(9Z,12Z)/18:3(6Z,9Z,12Z)/22:0) => DG(18:2(9Z,12Z)/18:3(6Z,9Z,12Z)/0:0) + Hydrogen Ion + Behenic acid; catalysed by triacylglycerol lipase (SDP1); EC 3.1.1.3
2. DG(18:2(9Z,12Z)/18:3(6Z,9Z,12Z)/0:0) + Water => MG(0:0/18:3(6Z,9Z,12Z)/0:0) + Linoleic acid + Hydrogen Ion; catalysed by diglyceride lipase (?); EC 3.1.1.34/3.1.1.79
3. MG(0:0/18:3(6Z,9Z,12Z)/0:0) => MG(18:3(6Z,9Z,12Z)/0:0/0:0); spontaneous
4. Water + MG(18:3(6Z,9Z,12Z)/0:0/0:0) => Glycerol + Gamma-Linolenic acid + Hydrogen Ion; catalysed by acylhydrolase (DSEL); EC 3.1.1.23
5. Glycerol + Adenosine triphosphate <=> Adenosine diphosphate + Hydrogen Ion + Glycerol 3-phosphate; catalysed by glycerol kinase (NHO1); EC 2.7.1.30
6. Transport: Glycerol 3-phosphate [Cytosol] => Glycerol 3-phosphate [Mitochondrial Inner Membrane]; transporter: glycerol 3-phosphate transporter (?)
7. Glycerol 3-phosphate + an electron-transfer quinone => Glycerone phosphate + electron-transfer quinol; catalysed by glycerol-3-phosphate dehydrogenase (SDP6); EC 1.1.5.3

## Linked pathways
diacylglycerol and triacylglycerol biosynthesis via TG(18:2(9Z,12Z)/18:3(6Z,9Z,12Z)/22:0)

## Proteins
glycerol kinase (NHO1, Q9M8L4); acylhydrolase (DSEL, O49523); glycerol 3-phosphate transporter (?, Z0Z000); glycerol-3-phosphate dehydrogenase (SDP6, Q9SS48); diglyceride lipase (?, Z0Z000); triacylglycerol lipase (SDP1, Q9LZA6)

## Metabolites
Adenosine diphosphate; Adenosine triphosphate; Behenic acid; DG(18:2(9Z,12Z)/18:3(6Z,9Z,12Z)/0:0); Gamma-Linolenic acid; Glycerol; Glycerol 3-phosphate; Glycerone phosphate; Hydrogen Ion; Linoleic acid; MG(0:0/18:3(6Z,9Z,12Z)/0:0); MG(18:3(6Z,9Z,12Z)/0:0/0:0); TG(18:2(9Z,12Z)/18:3(6Z,9Z,12Z)/22:0); Water; an electron-transfer quinone; electron-transfer quinol

## Description
In higher plants, the primary seed storage reserve is triacylglycerol rather than carbohydrates. Thus, triacylglycerol degradation is an important pathway from which plants obtain energy for growth. First, triacylglycerol lipase, an enzyme localized to the oil body (storage vacuole) membrane, catalyzes the conversion of a triglyceride into a 1,2-diglyceride. Second, the predicted enzyme diglyceride lipase (coloured orange in the image) is theorized to catalyze the conversion of a 1,2-diglyceride iinto a 2-acylglycerol. Third, a 2-acylglycerol is spontaneously converted into a 1-monoglyceride. Fourth, acylhydrolase catalyzes the conversion of a 1-monoglyceride into glycerol. Fifth, glycerol kinase catalyzes the conversion of glycerol into glycerol 3-phosphate. Sixth, glycerol-3-phosphate dehydrogenase (coloured dark green in the image), localized to the mitochondrial inner membrane, catalyzes the conversion of glycerol 3-phosphate into glycerone phosphate.

## References
PMID 22303259, PMID 21477884, PMID 14756771, PMID 12586344, PMID 11130712, PMID 27862469, PMID 11130713